Path2Models BMID000000140303: Lipoic acid metabolism
Organism: Coxiella burnetii (strain RSA 493 / Nine Mile phase I)
4 reactions and 2 genes.
The model assigns no subsystems; reactions are grouped by the KEGG pathway of their KEGG reaction, so a group may be only a fragment of its pathway. Arrows are two-way because the pipeline did not curate directions.

1. protein N6-(octanoyl)lysine:sulfur sulfurtransferase, EC 2.8.1.8
   2 5'-deoxyadenosine + 2 L-methionine zwitterion + a [lipoyl-carrier protein] N6-lipoyl-L-lysine <-> 2 S-adenosyl-L-methionine + Protein N6-(octanoyl)lysine + 2 a sulfur acceptor  (intracellular)
   Genes: lipA

2. octanoyl-[acp]:protein N6-octanoyltransferase, EC 2.3.1.181
   apoprotein + octanoyl-[acyl-carrier protein] <-> Protein N6-(octanoyl)lysine + holo-[acyl-carrier protein]  (intracellular)
   Genes: lipB

3. lipoyl-[acp]:protein N6-lipoyltransferase, EC 2.3.1.181
   holo-[acyl-carrier protein] + a [lipoyl-carrier protein] N6-lipoyl-L-lysine <-> Lipoyl-[acp] + apoprotein  (intracellular)
   Genes: lipB

4. octanoyl-[acp]:sulfur sulfurtransferase, EC 2.8.1.8
   2 5'-deoxyadenosine + 2 L-methionine zwitterion + Lipoyl-[acp] <-> 2 S-adenosyl-L-methionine + 2 a sulfur acceptor + octanoyl-[acyl-carrier protein]  (intracellular)
   Genes: lipA